A KEGG organism pathway
Organism: Rhodococcus sp. NJ-530 (Prokaryotes > Bacteria > Actinomycetota > Rhodococcus)
Derived from the reference map by orthology, which does not show that the pathway is active here.
Only part of this genome's gene assignments is listed here.

## Genes
xth (EHW12_07335): exodeoxyribonuclease III [K01142; EC 3.1.11.2]
xth (EHW12_10025): exodeoxyribonuclease III [K01142; EC 3.1.11.2]
tag (EHW12_20675): DNA-3-methyladenine glycosylase I [K01246; EC 3.2.2.20]
ligA (EHW12_11540): DNA ligase (NAD+) [K01972; EC 6.5.1.2]
polA (EHW12_16205): DNA polymerase I [K02335; EC 2.7.7.7]
nth (EHW12_02480): endonuclease III [K10773; EC 3.2.2.-, 4.2.99.18]

Name of this pathway: Base excision repair - Rhodococcus sp. NJ-530
KEGG pathway rhon03410
Class: Genetic Information Processing > Replication and repair
